A KEGG organism pathway
Organism: Escherichia coli O104:H4 2009EL-2071 (EAEC) (Prokaryotes > Bacteria > Enterobacteria > Escherichia) (part 6 of 10)
Derived from the reference map by orthology, which does not show that the pathway is active here.

## Reaction sequence 88 (genes listed for only part of it)
4) Oxaloacetate <=> (S)-Malate. Reaction R00342 (O3O_22860), as in step 10 of reaction sequence 4.
5) (S)-Malate <=> Fumarate. Reaction R01082 (O3O_13775, O3O_02095, O3O_13460, fumC, O3O_20850), as in step 9 of reaction sequence 4.
6) Fumarate <=> Succinate. Reaction R02164 (sdhA, sdhB, sdhC, sdhD, O3O_02525, O3O_02520, O3O_02515, O3O_02510), as in step 8 of reaction sequence 4.
7) Succinate <=> Succinyl-CoA. Reaction R00405 (O3O_07290, sucC), as in step 7 of reaction sequence 4.
8) Succinyl-CoA <=> 2-Oxoglutarate. Reaction R01197. No gene is listed for this step.
9) 2-Oxoglutarate <=> Isocitrate. Reaction R00267 (O3O_10740), as in step 3 of reaction sequence 4.
10) Isocitrate <=> cis-Aconitate. Reaction R01900 (O3O_07475, O3O_11670, O3O_04410), as in step 2 of reaction sequence 4.
11) cis-Aconitate <=> Citrate. Reaction R01325 (O3O_07475, O3O_11670, O3O_04410), as in step 2 of reaction sequence 4.
12) Citrate <=> (3S)-Citryl-CoA. Reaction R01322. No gene is listed for this step.
13) (3S)-Citryl-CoA <=> Oxaloacetate + Acetyl-CoA. Reaction R00354. No gene is listed for this step.

## Reaction sequence 89 (genes listed for only part of it)
1) Cob(II)yrinate a,c diamide <=> Adenosyl cobyrinate a,c diamide. 2 ATP + 2 Cob(II)yrinate a,c diamide + [Reduced NADPH---hemoprotein reductase] <=> 2 Triphosphate + 2 Adenosyl cobyrinate a,c diamide + [Oxidized NADPH---hemoprotein reductase] (R12184, EC 2.5.1.17). Catalysed by cob(I)alamin adenosyltransferase: O3O_11625.
2) Adenosyl cobyrinate a,c diamide <=> Adenosyl cobyrinate hexaamide. Reaction R05225. No gene is listed for this step.
3) Adenosyl cobyrinate hexaamide <=> Adenosyl cobinamide. Reaction R07302. No gene is listed for this step.
4) Adenosyl cobinamide <=> Adenosyl cobinamide phosphate. Adenosyl cobinamide + ATP <=> Adenosyl cobinamide phosphate + ADP (R05221, EC 2.7.1.156). Catalysed by adenosylcobinamide kinase / adenosylcobinamide-phosphate guanylyltransferase: cobU (O3O_16020). Alternatively: Adenosyl cobinamide + GTP <=> Adenosyl cobinamide phosphate + GDP (R06558, EC 2.7.1.156). Catalysed by adenosylcobinamide kinase / adenosylcobinamide-phosphate guanylyltransferase: cobU.
5) Adenosyl cobinamide phosphate <=> Adenosine-GDP-cobinamide. Adenosyl cobinamide phosphate + GTP <=> Adenosine-GDP-cobinamide + Diphosphate (R05222, EC 2.7.7.62). Catalysed by adenosylcobinamide kinase / adenosylcobinamide-phosphate guanylyltransferase: cobU.
6) New starting compound: Dimethylbenzimidazole <=> N1-(5-Phospho-alpha-D-ribosyl)-5,6-dimethylbenzimidazole. Nicotinate D-ribonucleotide + Dimethylbenzimidazole <=> Nicotinate + N1-(5-Phospho-alpha-D-ribosyl)-5,6-dimethylbenzimidazole + H+ (R04148, EC 2.4.2.21). Catalysed by nicotinate-nucleotide--dimethylbenzimidazole phosphoribosyltransferase: cobT (O3O_16010).
7) N1-(5-Phospho-alpha-D-ribosyl)-5,6-dimethylbenzimidazole <=> alpha-Ribazole. N1-(5-Phospho-alpha-D-ribosyl)-5,6-dimethylbenzimidazole + H2O <=> alpha-Ribazole + Orthophosphate (R04594, EC 3.1.3.73). Catalysed by alpha-ribazole phosphatase: O3O_06895.
8) Adenosine-GDP-cobinamide + alpha-Ribazole <=> Cobamide coenzyme. Cobamide coenzyme + GMP <=> Adenosine-GDP-cobinamide + alpha-Ribazole (R05223, EC 2.7.8.26). Catalysed by adenosylcobinamide-GDP ribazoletransferase: cobS (O3O_16015).

## Reaction sequence 90 (genes listed for only part of it)
1) Uracil <=> 5,6-Dihydrouracil. 5,6-Dihydrouracil + NAD+ <=> Uracil + NADH + H+ (R00977, EC 1.3.1.1). Catalysed by dihydropyrimidine dehydrogenase (NAD+) subunit PreT: O3O_16920; dihydropyrimidine dehydrogenase (NAD+) subunit PreA: O3O_16925.
2) 5,6-Dihydrouracil <=> 3-Ureidopropionate. 5,6-Dihydrouracil + H2O <=> 3-Ureidopropionate (R02269, EC 3.5.2.2). Catalysed by dihydropyrimidinase: O3O_20545.
3) 3-Ureidopropionate <=> beta-Alanine. Reaction R00905. No gene is listed for this step.
4) New starting compound: Thymine <=> (R)-5,6-Dihydrothymine. (R)-5,6-Dihydrothymine + NAD+ <=> Thymine + NADH + H+ (R11026, EC 1.3.1.1). Catalysed by dihydropyrimidine dehydrogenase (NAD+) subunit PreT: O3O_16920; dihydropyrimidine dehydrogenase (NAD+) subunit PreA: O3O_16925.
5) (R)-5,6-Dihydrothymine <=> (R)-3-Ureidoisobutyrate. (R)-5,6-Dihydrothymine + H2O <=> (R)-3-Ureidoisobutyrate (R03055, EC 3.5.2.2). Catalysed by dihydropyrimidinase: O3O_20545.
6) (R)-3-Ureidoisobutyrate <=> (R)-3-Amino-2-methylpropanoate. Reaction R04666. No gene is listed for this step.

## Reaction sequence 91 (genes listed for only part of it)
1) Tetrahydrofolate <=> 5,10-Methylenetetrahydrofolate. 5,10-Methylenetetrahydrofolate + Glycine + H2O <=> Tetrahydrofolate + L-Serine (R00945, EC 2.1.2.1). Catalysed by glycine hydroxymethyltransferase: glyA (O3O_18990).
2) 5,10-Methylenetetrahydrofolate <=> 5,10-Methenyltetrahydrofolate. 5,10-Methylenetetrahydrofolate + NADP+ <=> 5,10-Methenyltetrahydrofolate + NADPH (R01220, EC 1.5.1.5). Catalysed by methylenetetrahydrofolate dehydrogenase (NADP+) / methenyltetrahydrofolate cyclohydrolase: O3O_06440.
3) 5,10-Methenyltetrahydrofolate <=> 10-Formyltetrahydrofolate. 5,10-Methenyltetrahydrofolate + H2O <=> 10-Formyltetrahydrofolate + H+ (R01655, EC 3.5.4.9). Catalysed by methylenetetrahydrofolate dehydrogenase (NADP+) / methenyltetrahydrofolate cyclohydrolase: O3O_06440.
4) 10-Formyltetrahydrofolate <=> Tetrahydrofolate. Reaction R00943. No gene is listed for this step.

## Reaction sequence 92 (genes listed for only part of it)
1) Pyruvate <=> (R)-2-Methylmalate. Reaction R07399. No gene is listed for this step.
2) (R)-2-Methylmalate <=> 2-Methylmaleate. (R)-2-Methylmalate <=> 2-Methylmaleate + H2O (R03896, EC 4.2.1.35). Catalysed by 3-isopropylmalate/(R)-2-methylmalate dehydratase large subunit: O3O_04195; 3-isopropylmalate/(R)-2-methylmalate dehydratase small subunit: leuD.
3) 2-Methylmaleate <=> D-erythro-3-Methylmalate. 2-Methylmaleate + H2O <=> D-erythro-3-Methylmalate (R03898, EC 4.2.1.35). Catalysed by 3-isopropylmalate/(R)-2-methylmalate dehydratase large subunit: O3O_04195; 3-isopropylmalate/(R)-2-methylmalate dehydratase small subunit: leuD.
4) D-erythro-3-Methylmalate <=> 2-Oxobutanoate. 2-Oxobutanoate + CO2 + NADH + H+ <=> D-erythro-3-Methylmalate + NAD+ (R00994, EC 1.1.1.85). Catalysed by 3-isopropylmalate dehydrogenase: O3O_04200.

## Reaction sequence 93 (genes listed for only part of it)
1) L-Methionine <=> S-Adenosyl-L-methionine. Orthophosphate + Diphosphate + S-Adenosyl-L-methionine <=> ATP + L-Methionine + H2O (R00177, EC 2.5.1.6). Catalysed by S-adenosylmethionine synthetase: O3O_20910.
2) S-Adenosyl-L-methionine <=> S-Adenosyl-L-homocysteine. Reaction R10404. No gene is listed for this step.
3) S-Adenosyl-L-homocysteine <=> S-Ribosyl-L-homocysteine. S-Adenosyl-L-homocysteine + H2O <=> S-Ribosyl-L-homocysteine + Adenine (R00194, EC 3.2.2.9). Catalysed by adenosylhomocysteine nucleosidase: O3O_04615.
4) S-Ribosyl-L-homocysteine <=> L-Homocysteine. S-Ribosyl-L-homocysteine <=> (S)-4,5-Dihydroxypentane-2,3-dione + L-Homocysteine (R01291, EC 4.4.1.21). Catalysed by S-ribosylhomocysteine lyase: O3O_19525.
5) L-Homocysteine <=> L-Cystathionine. Reaction R10305. No gene is listed for this step.
6) L-Cystathionine <=> L-Cysteine. Reaction R01001. No gene is listed for this step.

## Reaction sequence 94 (genes listed for only part of it)
1) 6-Sulfo-beta-D-quinovose <=> 6-Deoxy-6-sulfo-D-fructose. Reaction R10765. No gene is listed for this step.
2) 6-Deoxy-6-sulfo-D-fructose <=> 6-Deoxy-6-sulfo-D-fructose 1-phosphate. ATP + 6-Deoxy-6-sulfo-D-fructose <=> ADP + 6-Deoxy-6-sulfo-D-fructose 1-phosphate (R10970, EC 2.7.1.184). Catalysed by sulfofructose kinase: O3O_00835.
3) 6-Deoxy-6-sulfo-D-fructose 1-phosphate <=> (2S)-3-Sulfolactaldehyde. 6-Deoxy-6-sulfo-D-fructose 1-phosphate <=> Glycerone phosphate + (2S)-3-Sulfolactaldehyde (R10760, EC 4.1.2.57). Catalysed by sulfofructosephosphate aldolase: O3O_00845.
4) (2S)-3-Sulfolactaldehyde <=> (2S)-2,3-Dihydroxypropane-1-sulfonate. (2S)-2,3-Dihydroxypropane-1-sulfonate + NAD+ <=> (2S)-3-Sulfolactaldehyde + NADH + H+ (R10719, EC 1.1.1.373). Catalysed by 4-hydroxybutyrate dehydrogenase / sulfolactaldehyde 3-reductase: O3O_00840.

## Reaction sequence 95 (genes listed for only part of it)
1) Sedoheptulose 7-phosphate <=> D-glycero-alpha-D-manno-Heptose 7-phosphate (R09769, EC 5.3.1.28). Catalysed by D-sedoheptulose 7-phosphate isomerase: gmhA.
2) D-glycero-alpha-D-manno-Heptose 7-phosphate <=> D-glycero-alpha-D-manno-Heptose 1,7-bisphosphate. Reaction R09770. No gene is listed for this step.
3) D-glycero-alpha-D-manno-Heptose 1,7-bisphosphate <=> D-glycero-alpha-D-manno-Heptose 1-phosphate. D-glycero-alpha-D-manno-Heptose 1,7-bisphosphate + H2O <=> D-glycero-alpha-D-manno-Heptose 1-phosphate + Orthophosphate (R09771, EC 3.1.3.83). Catalysed by D-glycero-D-manno-heptose 1,7-bisphosphate phosphatase: O3O_04825.
4) D-glycero-alpha-D-manno-Heptose 1-phosphate <=> GDP-D-glycero-alpha-D-manno-heptose. Reaction R09772. No gene is listed for this step.

## Further reactions
  3-Hydroxypropionyl-CoA <=> Propenoyl-CoA. 3-Hydroxypropionyl-CoA <=> Propenoyl-CoA + H2O (R03045, EC 4.2.1.17). Catalysed by enoyl-CoA hydratase: O3O_12125; 3-hydroxyacyl-CoA dehydrogenase / enoyl-CoA hydratase / 3-hydroxybutyryl-CoA epimerase: fadJ; 3-hydroxyacyl-CoA dehydrogenase / enoyl-CoA hydratase / 3-hydroxybutyryl-CoA epimerase / enoyl-CoA isomerase: fadB.
  Propenoyl-CoA <=> Propanoyl-CoA. Propanoyl-CoA + NADP+ <=> Propenoyl-CoA + NADPH + H+ (R00919, EC 1.3.1.-). Catalysed by acrylyl-CoA reductase (NADPH): O3O_22945.
  (R)-Methylmalonyl-CoA <=> Succinyl-CoA (R00833, EC 5.4.99.2). Catalysed by methylmalonyl-CoA mutase: O3O_20760, O3O_20765.
  2-Hydroxymuconate <=> gamma-Oxalocrotonate (R03966, EC 5.3.2.6). Catalysed by 4-oxalocrotonate tautomerase: O3O_12440.
  2-Hydroxy-5-methyl-cis,cis-muconate <=> 2-Oxo-5-methyl-cis-muconate (R05389, EC 5.3.2.6). Catalysed by 4-oxalocrotonate tautomerase: O3O_12440.
  3-Oxo-OPC8-CoA <=> OPC6-CoA. OPC6-CoA + Acetyl-CoA <=> CoA + 3-Oxo-OPC8-CoA (R07891, EC 2.3.1.16). Catalysed by acetyl-CoA acyltransferase: fadA, fadI.
  3-Oxo-OPC6-CoA <=> OPC4-CoA. OPC4-CoA + Acetyl-CoA <=> CoA + 3-Oxo-OPC6-CoA (R07895, EC 2.3.1.16). Catalysed by acetyl-CoA acyltransferase: fadA, fadI.
  3-Oxo-OPC4-CoA <=> (+)-7-Isojasmonic acid CoA. (+)-7-Isojasmonic acid CoA + Acetyl-CoA <=> CoA + 3-Oxo-OPC4-CoA (R07899, EC 2.3.1.16). Catalysed by acetyl-CoA acyltransferase: fadA, fadI.
  2-Oxoglutarate <=> L-Glutamate. L-Glutamate + NADP+ + H2O <=> 2-Oxoglutarate + Ammonia + NADPH + H+ (R00248, EC 1.4.1.13, 1.4.1.4). Catalysed by glutamate dehydrogenase (NADP+): O3O_14460; glutamate synthase (NADPH) large chain: gltB (O3O_22765); glutamate synthase (NADPH) small chain: gltD (O3O_22770).
  D-Erythrose 4-phosphate + Glycerone phosphate <=> Sedoheptulose 1,7-bisphosphate. Sedoheptulose 1,7-bisphosphate <=> Glycerone phosphate + D-Erythrose 4-phosphate (R01829, EC 4.1.2.13). Catalysed by fructose-bisphosphate aldolase, class II: O3O_20805; fructose-bisphosphate aldolase, class I: O3O_16660.
  5'-Methylthioadenosine <=> 5-Methylthio-D-ribose. 5'-Methylthioadenosine + H2O <=> Adenine + 5-Methylthio-D-ribose (R01401, EC 3.2.2.9). Catalysed by adenosylhomocysteine nucleosidase: O3O_04615.
  5'-Methylthioadenosine <=> S-Methyl-5-thio-D-ribose 1-phosphate. 5'-Methylthioadenosine + Orthophosphate <=> Adenine + S-Methyl-5-thio-D-ribose 1-phosphate (R01402, EC 2.4.2.28). Catalysed by purine-nucleoside/S-methyl-5'-thioadenosine phosphorylase / adenosine deaminase: O3O_19195.
  4-Methylthio-2-oxobutanoic acid <=> L-Methionine. 4-Methylthio-2-oxobutanoic acid + L-Glutamate <=> L-Methionine + 2-Oxoglutarate (R07396, EC 2.6.1.57). Catalysed by aromatic-amino-acid transaminase: O3O_01770.
  trans-Anhydromevalonate 5-phosphate <=> Isopentenyl phosphate. trans-Anhydromevalonate 5-phosphate <=> Isopentenyl phosphate + CO2 (R12895, EC 4.1.1.126). Catalysed by flavin prenyltransferase: O3O_17695, O3O_19810.
  L-Lysine <=> D-Lysine (R00460, EC 5.1.1.10). Catalysed by amino-acid racemase: O3O_20340.
  2-Oxoadipate <=> (R)-2-Hydroxyglutarate. 2-Oxoadipate + Oxygen <=> (R)-2-Hydroxyglutarate + CO2 (R13011, EC 1.13.11.93). Catalysed by 2-oxoadipate dioxygenase/decarboxylase: O3O_12245.
  (R)-2-Hydroxyglutarate <=> 2-Oxoglutarate (R13036, EC 1.1.-.-). Catalysed by (R)-2-hydroxyglutarate dehydrogenase: O3O_13835.
  Hydroxypyruvate <=> D-Glycerate. D-Glycerate + NAD+ <=> Hydroxypyruvate + NADH + H+ (R01388, EC 1.1.1.81). Catalysed by glyoxylate/hydroxypyruvate/2-ketogluconate reductase: O3O_24580; glyoxylate/hydroxypyruvate reductase: ghrA (O3O_09910).
  D-Glycerate <=> 2-Phospho-D-glycerate. D-Glycerate + ATP <=> 2-Phospho-D-glycerate + ADP (R08572, EC 2.7.1.165). Catalysed by glycerate 2-kinase: O3O_06365, O3O_22325.
  2-Phosphoglycolate <=> Glycolate. 2-Phosphoglycolate + H2O <=> Glycolate + Orthophosphate (R01334, EC 3.1.3.18). Catalysed by phosphoglycolate phosphatase: O3O_23505.
  Glycolate + Oxygen <=> Glyoxylate + Hydrogen peroxide (R00475, EC 1.1.3.15). Catalysed by glycolate dehydrogenase FAD-linked subunit: O3O_21590; glycolate dehydrogenase FAD-binding subunit: glcE (O3O_21585); glycolate dehydrogenase iron-sulfur subunit: glcF (O3O_21580).
  Hydroxypyruvate <=> D-Glycerate. D-Glycerate + NADP+ <=> Hydroxypyruvate + NADPH + H+ (R01392, EC 1.1.1.79, 1.1.1.81). Catalysed by glyoxylate/hydroxypyruvate/2-ketogluconate reductase: O3O_24580; glyoxylate/hydroxypyruvate reductase: ghrA.
  Uridine <=> alpha-D-Ribose 1-phosphate. Uridine + Orthophosphate <=> Uracil + alpha-D-Ribose 1-phosphate (R01876, EC 2.4.2.2, 2.4.2.3). Catalysed by uridine phosphorylase: O3O_00635; purine/pyrimidine-nucleoside phosphorylase: O3O_05740.
  D-Ribulose 1-phosphate <=> Glycerone phosphate. D-Ribulose 1-phosphate <=> Glycerone phosphate + Glycolaldehyde (R12696, EC 4.1.2.17). Catalysed by L-fuculose-phosphate aldolase: O3O_20155.
  beta-D-Glucuronoside <=> D-Glucuronate. H2O + beta-D-Glucuronoside <=> D-Glucuronate + Alcohol (R01478, EC 3.2.1.31). Catalysed by beta-glucuronidase: O3O_13485.
  Xylitol <=> D-Xylulose. Xylitol + NAD+ <=> D-Xylulose + NADH + H+ (R01896, EC 1.1.1.14). Catalysed by L-iditol 2-dehydrogenase: O3O_14535.
  D-Xylulose <=> D-Xylulose 5-phosphate. ATP + D-Xylulose <=> ADP + D-Xylulose 5-phosphate (R01639, EC 2.7.1.17). Catalysed by xylulokinase: O3O_24635.
  (GlcA)2 (GlcNAc)1 (S)1 <=> (GlcA)1 (GlcNAc)1 (S)1. G13040 + H2O <=> G09660 + D-Glucuronate (R07818, EC 3.2.1.31). Catalysed by beta-glucuronidase: O3O_13485.
  3,4-Dihydroxy-L-phenylalanine <=> 4,5-seco-Dopa. 3,4-Dihydroxy-L-phenylalanine + Oxygen <=> 4,5-seco-Dopa (R08836, EC 1.13.11.-). Catalysed by 4,5-DOPA dioxygenase extradiol: O3O_21890.
  Coproporphyrin III <=> Fe-coproporphyrin III. Fe-coproporphyrin III + 2 H+ <=> Coproporphyrin III + Fe2+ (R11329, EC 4.99.1.9). Catalysed by protoporphyrin/coproporphyrin ferrochelatase: hemH.
  L-Leucine <=> 4-Methyl-2-oxopentanoate. L-Leucine + 2-Oxoglutarate <=> 4-Methyl-2-oxopentanoate + L-Glutamate (R01090, EC 2.6.1.42). Catalysed by branched-chain amino acid aminotransferase: O3O_00325.
  Oxaloacetate <=> L-Aspartate. L-Aspartate + 2-Oxoglutarate <=> Oxaloacetate + L-Glutamate (R00355, EC 2.6.1.1). Catalysed by aspartate aminotransferase: O3O_08590.
  Pyruvate <=> L-Alanine. L-Alanine + 2-Oxoglutarate <=> Pyruvate + L-Glutamate (R00258, EC 2.6.1.2). Catalysed by alanine-synthesizing transaminase: O3O_17585.
  N-Acetyl-L-citrulline <=> L-Citrulline. N-Acetyl-L-citrulline + H2O <=> Acetate + L-Citrulline (R09107, EC 3.5.1.16). Catalysed by acetylornithine deacetylase: O3O_01300.
  Anthraniloyl-CoA <=> 2-Methylquinolin-4-ol. Anthraniloyl-CoA + 2 Malonyl-CoA <=> 2-Methylquinolin-4-ol + 3 CO2 + 3 CoA (R12049, EC 2.3.1.-). Catalysed by acyl carrier protein: O3O_10210, O3O_21615.
  Indoleglycerol phosphate <=> Indole. Indoleglycerol phosphate <=> Indole + D-Glyceraldehyde 3-phosphate (R02340, EC 4.2.1.20). Catalysed by tryptophan synthase alpha chain: trpA; tryptophan synthase beta chain: O3O_11590.
  Acetate <=> Acetyl-CoA. ATP + Acetate + CoA <=> AMP + Diphosphate + Acetyl-CoA (R00235, EC 6.2.1.1). Catalysed by acetyl-CoA synthetase: O3O_01850.
  CO2 <=> Formate. CO2 + Hydrogen <=> Formate (R12754, EC 1.17.98.5). Catalysed by formate dehydrogenase (hydrogenase) / hydrogen-dependent carbon dioxide reductase: O3O_01900, O3O_01905.
  5,10-Methylenetetrahydrofolate <=> 5-Methyltetrahydrofolate. 5-Methyltetrahydrofolate + NAD+ <=> 5,10-Methylenetetrahydrofolate + NADH + H+ (R07168, EC 1.5.1.54). Catalysed by methylenetetrahydrofolate reductase (NADH): metF (O3O_01220).
  Thiamin monophosphate <=> Thiamine. Thiamin monophosphate + H2O <=> Thiamine + Orthophosphate (R02135, EC 3.1.3.1, 3.1.3.100). Catalysed by alkaline phosphatase: O3O_05700; ribosome biogenesis GTPase / thiamine phosphate phosphatase: O3O_02560.
  5-Hydroxyisourate <=> 5-Hydroxy-2-oxo-4-ureido-2,5-dihydro-1H-imidazole-5-carboxylate. 5-Hydroxyisourate + H2O <=> 5-Hydroxy-2-oxo-4-ureido-2,5-dihydro-1H-imidazole-5-carboxylate (R06601, EC 3.5.2.17). Catalysed by 5-hydroxyisourate hydrolase: O3O_15865.
  (S)-Allantoin <=> Allantoate. (S)-Allantoin + H2O <=> Allantoate (R02425, EC 3.5.2.5). Catalysed by allantoinase: O3O_06355.
  L-Threonine <=> 2-Oxobutanoate. L-Threonine <=> 2-Oxobutanoate + Ammonia (R00996, EC 4.3.1.19). Catalysed by threonine dehydratase: O3O_00335, O3O_22290.
  7,8-Dihydroneopterin 3'-triphosphate <=> 6-Pyruvoyltetrahydropterin. 7,8-Dihydroneopterin 3'-triphosphate <=> 6-Pyruvoyltetrahydropterin + Triphosphate (R04286, EC 4.2.3.12). Catalysed by 6-pyruvoyltetrahydropterin/6-carboxytetrahydropterin synthase: O3O_19955.
  N-Acetyl-D-mannosamine <=> N-Acetyl-D-mannosamine 6-phosphate. ATP + N-Acetyl-D-mannosamine <=> ADP + N-Acetyl-D-mannosamine 6-phosphate (R02705, EC 2.7.1.60). Catalysed by N-acylmannosamine kinase: O3O_22790.
  N-Acetyl-D-mannosamine 6-phosphate <=> N-Acetylneuraminate 9-phosphate. N-Acetylneuraminate 9-phosphate + Orthophosphate <=> N-Acetyl-D-mannosamine 6-phosphate + Phosphoenolpyruvate + H2O (R04435, EC 2.5.1.56). Catalysed by N-acetylneuraminate synthase: O3O_16390.
  Ammonia <=> L-Glutamine. ATP + L-Glutamate + Ammonia <=> ADP + Orthophosphate + L-Glutamine (R00253, EC 6.3.1.2). Catalysed by glutamine synthetase: glnA (O3O_00805).
  (2R)-3-Sulfolactate <=> 3-Sulfopyruvate. (2R)-3-Sulfolactate + NAD+ <=> 3-Sulfopyruvate + NADH + H+ (R07136, EC 1.1.1.37). Catalysed by malate dehydrogenase: O3O_22860.
  O-Phospho-L-homoserine <=> L-Threonine. O-Phospho-L-homoserine + H2O <=> L-Threonine + Orthophosphate (R01466, EC 4.2.3.1). Catalysed by threonine synthase: O3O_03860.
  Palmitoyl-CoA <=> 3-Dehydrosphinganine. Palmitoyl-CoA + L-Serine <=> 3-Dehydrosphinganine + CoA + CO2 (R01281, EC 2.3.1.50). Catalysed by serine palmitoyltransferase: O3O_21620.
  Reduced FMN <=> FMN. Reduced FMN + NAD+ <=> FMN + NADH + H+ (R05705, EC 1.5.1.41). Catalysed by NAD(P)H-flavin reductase: fre (O3O_00690).
  1-Dephospho-KDO2-lipid A <=> 1-PEtN-KDO2-lipid A. Phosphatidylethanolamine + 1-Dephospho-KDO2-lipid A <=> Diacylglycerol + 1-PEtN-KDO2-lipid A (R12202, EC 2.7.8.43). Catalysed by lipid A ethanolaminephosphotransferase: O3O_02055.
  L-Serine <=> Pyruvate. L-Serine <=> Pyruvate + Ammonia (R00220, EC 4.3.1.17, 4.3.1.19). Catalysed by L-serine dehydratase: O3O_14745, O3O_20140, O3O_22265; threonine dehydratase: O3O_00335, O3O_22290.
  8-Amino-7-(carboxyamino)nonanoate <=> Dethiobiotin. 8-Amino-7-(carboxyamino)nonanoate + ATP <=> Dethiobiotin + ADP + Orthophosphate (R12934, EC 6.3.3.3). Catalysed by dethiobiotin synthetase: bioD, O3O_13360.
  Decaprenol phosphate + UDP-N-acetyl-D-glucosamine <=> GlcNAc-pyrophosphoryldecaprenol. UDP-N-acetyl-D-glucosamine + Decaprenol phosphate <=> UMP + GlcNAc-pyrophosphoryldecaprenol (R12075, EC 2.7.8.35). Catalysed by UDP-GlcNAc:undecaprenyl-phosphate/decaprenyl-phosphate GlcNAc-1-phosphate transferase: O3O_00395.
  S-Adenosyl-L-methionine <=> S-Adenosyl-L-homocysteine. S-Adenosyl-L-methionine + DNA cytosine <=> S-Adenosyl-L-homocysteine + 5-Methylcytosine in DNA (R04858, EC 2.1.1.37). Catalysed by DNA (cytosine-5)-methyltransferase 1: O3O_15800.
  1D-myo-Inositol 3-phosphate <=> myo-Inositol. 1D-myo-Inositol 3-phosphate + H2O <=> myo-Inositol + Orthophosphate (R01187, EC 3.1.3.25). Catalysed by myo-inositol-1(or 4)-monophosphatase: O3O_18900.
  6-Phospho-D-gluconate <=> 2-Dehydro-3-deoxy-6-phospho-D-gluconate. 6-Phospho-D-gluconate <=> 2-Dehydro-3-deoxy-6-phospho-D-gluconate + H2O (R02036, EC 4.2.1.12). Catalysed by phosphogluconate dehydratase: O3O_14945.
  (S)-Malate <=> Pyruvate + CO2. (S)-Malate + NADP+ <=> Pyruvate + CO2 + NADPH + H+ (R00216, EC 1.1.1.40). Catalysed by malate dehydrogenase (oxaloacetate-decarboxylating)(NADP+): O3O_18515.
  sn-Glycerol 3-phosphate <=> 1-Acyl-sn-glycerol 3-phosphate. sn-Glycerol 3-phosphate + Acyl-CoA <=> 1-Acyl-sn-glycerol 3-phosphate + CoA (R00851, EC 2.3.1.15). Catalysed by glycerol-3-phosphate O-acyltransferase: O3O_01705.
  1-Acyl-sn-glycerol 3-phosphate <=> Phosphatidate. Phosphatidate + CoA <=> 1-Acyl-sn-glycerol 3-phosphate + Acyl-CoA (R02241, EC 2.3.1.51). Catalysed by 1-acyl-sn-glycerol-3-phosphate acyltransferase: O3O_21805.
  (S)-1-Pyrroline-5-carboxylate <=> L-Proline. L-Proline + NAD+ <=> (S)-1-Pyrroline-5-carboxylate + NADH + H+ (R01248, EC 1.5.1.2). Catalysed by pyrroline-5-carboxylate reductase: O3O_05715.
  1,6-Anhydro-N-acetyl-beta-muramate <=> N-Acetylmuramic acid 6-phosphate. ATP + 1,6-Anhydro-N-acetyl-beta-muramate + H2O <=> ADP + N-Acetylmuramic acid 6-phosphate (R12755, EC 2.7.1.170). Catalysed by anhydro-N-acetylmuramic acid kinase: anmK (O3O_13605).
  Prephenate <=> L-Arogenate. Oxaloacetate + L-Arogenate <=> L-Aspartate + Prephenate (R01731, EC 2.6.1.57). Catalysed by aromatic-amino-acid transaminase: O3O_01770.
  alpha-D-Glucose 6-phosphate <=> D-Glucose 1-phosphate. D-Glucose 1-phosphate <=> alpha-D-Glucose 6-phosphate (R00959, EC 5.4.2.2). Catalysed by phosphoglucomutase: O3O_07100.
  Pectin <=> Pectate. Pectin + n H2O <=> n Methanol + Pectate (R02362, EC 3.1.1.11). Catalysed by pectinesterase: O3O_07480.
  L-Ornithine <=> D-Ornithine (R00672, EC 5.1.1.10). Catalysed by amino-acid racemase: O3O_20340.
  L-Arogenate <=> L-Phenylalanine. L-Arogenate <=> L-Phenylalanine + H2O + CO2 (R00691, EC 4.2.1.51). Catalysed by chorismate mutase / prephenate dehydratase: pheA.
  N-Acetyl-D-glucosamine <=> N-Acetyl-D-glucosamine 6-phosphate. ATP + N-Acetyl-D-glucosamine <=> ADP + N-Acetyl-D-glucosamine 6-phosphate (R01201, EC 2.7.1.59). Catalysed by N-acetylglucosamine kinase: O3O_10335.
  L-Ornithine <=> Putrescine. L-Ornithine <=> Putrescine + CO2 (R00670, EC 4.1.1.17). Catalysed by ornithine decarboxylase: O3O_07110, O3O_21030.
  Hexadecanoic acid <=> Palmitoyl-CoA. ATP + Hexadecanoic acid + CoA <=> AMP + Palmitoyl-CoA + Diphosphate (R01280, EC 6.2.1.3). Catalysed by long-chain-fatty-acid---CoA ligase: O3O_14700.
  Ubiquinone + NADH + H+ => Ubiquinol + NAD+. Ubiquinone + NADH + H+ + 4 H+ <=> Ubiquinol + NAD+ + 4 H+ (R11945, EC 7.1.1.2). Catalysed by NADH-quinone oxidoreductase subunit A: O3O_17575; NADH-quinone oxidoreductase subunit B: O3O_17570; NADH-quinone oxidoreductase subunit E: O3O_17560; NADH-quinone oxidoreductase subunit F: O3O_17555; NADH-quinone oxidoreductase subunit G: O3O_17550; NADH-quinone oxidoreductase subunit H: O3O_17545; NADH-quinone oxidoreductase subunit I: O3O_17540; NADH-quinone oxidoreductase subunit J: O3O_17535; NADH-quinone oxidoreductase subunit K: O3O_17530; NADH-quinone oxidoreductase subunit L: O3O_17525; NADH-quinone oxidoreductase subunit M: O3O_17520; NADH-quinone oxidoreductase subunit N: O3O_17515; NADH-quinone oxidoreductase subunit C/D: O3O_17565.
  D-Ribose 5-phosphate <=> 5-Phospho-alpha-D-ribose 1-diphosphate. ATP + D-Ribose 5-phosphate <=> AMP + 5-Phospho-alpha-D-ribose 1-diphosphate (R01049, EC 2.7.6.1). Catalysed by ribose-phosphate pyrophosphokinase: O3O_11000.
  2-Oxoadipate <=> Glutaryl-CoA. 2-Oxoadipate + CoA + NAD+ <=> Glutaryl-CoA + CO2 + NADH + H+ (R01933, EC 1.2.1.-). Catalysed by dihydrolipoyl dehydrogenase: O3O_04400; 2-oxoglutarate dehydrogenase E2 component (dihydrolipoamide succinyltransferase): O3O_07280.
  Malonyl-[acyl-carrier protein] + Hexadecanoyl-[acp] <=> 3-Oxostearoyl-[acp]. Hexadecanoyl-[acp] + Malonyl-[acyl-carrier protein] <=> 3-Oxostearoyl-[acp] + Acyl-carrier protein + CO2 (R07762, EC 2.3.1.179, 2.3.1.41). Catalysed by 3-oxoacyl-[acyl-carrier-protein] synthase I: O3O_17755; 3-oxoacyl-[acyl-carrier-protein] synthase II: O3O_10215.
  3-Oxostearoyl-[acp] <=> (3R)-3-Hydroxyoctadecanoyl-[acyl-carrier protein]. 3-Oxostearoyl-[acp] + NADPH + H+ <=> (3R)-3-Hydroxyoctadecanoyl-[acyl-carrier protein] + NADP+ (R07763, EC 1.1.1.100). Catalysed by 3-oxoacyl-[acyl-carrier protein] reductase: fabG.
  (3R)-3-Hydroxyoctadecanoyl-[acyl-carrier protein] <=> (2E)-Octadecenoyl-[acp]. (3R)-3-Hydroxyoctadecanoyl-[acyl-carrier protein] <=> (2E)-Octadecenoyl-[acp] + H2O (R07764, EC 2.3.1.-, 4.2.1.-). Catalysed by 3-hydroxyacyl-[acyl-carrier-protein] dehydratase: fabZ.
  (2E)-Octadecenoyl-[acp] <=> Octadecanoyl-[acyl-carrier protein]. (2E)-Octadecenoyl-[acp] + NADH + H+ <=> Octadecanoyl-[acyl-carrier protein] + NAD+ (R07765, EC 1.3.1.9). Catalysed by enoyl-[acyl-carrier protein] reductase I: O3O_11740.
  Octanoic acid <=> [Lipoyl-carrier protein E2]-N6-octanoyl-L-lysine. ATP + Octanoic acid + Lipoyl-carrier protein E2 <=> [Lipoyl-carrier protein E2]-N6-octanoyl-L-lysine + AMP + Diphosphate (R12429, EC 6.3.1.20). Catalysed by lipoate---protein ligase: lplA (O3O_03765).
  Retinol <=> Retinal. Retinol + NAD+ <=> Retinal + NADH + H+ (R02124, EC 1.1.1.1). Catalysed by S-(hydroxymethyl)glutathione dehydrogenase / alcohol dehydrogenase: O3O_05600; alcohol dehydrogenase, propanol-preferring: O3O_12525.
  CoA <=> Acyl-carrier protein. CoA + Apo-[acyl-carrier protein] <=> Adenosine 3',5'-bisphosphate + Acyl-carrier protein (R01625, EC 2.7.8.7, 2.7.8.-). Catalysed by holo-[acyl-carrier protein] synthase: acpS (O3O_19055); enterobactin synthetase component D / holo-[acyl-carrier protein] synthase: O3O_06615; 4'-phosphopantetheinyl transferase: O3O_23965.
  Acyl-carrier protein <=> Pantetheine 4'-phosphate. Acyl-carrier protein + H2O <=> Pantetheine 4'-phosphate + Apo-[acyl-carrier protein] (R01623, EC 3.1.4.14). Catalysed by acyl carrier protein phosphodiesterase: O3O_05800.
  Pantetheine 4'-phosphate <=> Dephospho-CoA. Dephospho-CoA + H2O <=> Pantetheine 4'-phosphate + AMP (R03036, EC 3.6.1.9). Catalysed by nucleoside triphosphate diphosphatase: mazG (O3O_20045).
  Acetoacetyl-CoA <=> Acetoacetate. Acetoacetyl-CoA + Acetate <=> Acetoacetate + Acetyl-CoA (R01359, EC 2.8.3.8). Catalysed by acetate CoA-transferase: O3O_13870.
  Acetoacetyl-CoA <=> (S)-3-Hydroxybutanoyl-CoA. (S)-3-Hydroxybutanoyl-CoA + NADP+ <=> Acetoacetyl-CoA + NADPH + H+ (R01976, EC 1.1.1.157). Catalysed by 3-hydroxybutyryl-CoA dehydrogenase: O3O_12135.
  (S)-3-Hydroxybutanoyl-CoA <=> (R)-3-Hydroxybutanoyl-CoA (R03276, EC 5.1.2.3). Catalysed by 3-hydroxyacyl-CoA dehydrogenase / enoyl-CoA hydratase / 3-hydroxybutyryl-CoA epimerase: fadJ; 3-hydroxyacyl-CoA dehydrogenase / enoyl-CoA hydratase / 3-hydroxybutyryl-CoA epimerase / enoyl-CoA isomerase: fadB.
  3-Oxopropanoate <=> beta-Alanine. beta-Alanine + 2-Oxoglutarate <=> 3-Oxopropanoate + L-Glutamate (R00908, EC 2.6.1.19). Catalysed by 4-aminobutyrate aminotransferase: O3O_11810; 4-aminobutyrate aminotransferase / (S)-3-amino-2-methylpropionate transaminase / 5-aminovalerate transaminase: O3O_19405.
  Propanoyl-CoA <=> Propanoyl phosphate. Propanoyl-CoA + Orthophosphate <=> Propanoyl phosphate + CoA (R00921, EC 2.3.1.8). Catalysed by phosphate acetyltransferase: O3O_17625.

Name of this pathway: Metabolic pathways - Escherichia coli O104:H4 2009EL-2071 (EAEC)
KEGG pathway eso01100
